One subsystem of AGORA2 Salmonella enterica subsp enterica serovar Montevideo str 413180, a genome-scale metabolic model of Salmonella enterica subsp enterica serovar Montevideo str 413180, version 2.01: 37 reactions and 59 genes.

reaction | equation | compartment | EC | gene rule | PMID
6-phospho-beta-glucosidase | H2O + Salicin 6-phosphate -> 2-(Hydroxymethyl)phenol + D-Glucose 6-phosphate | cytosol | 3.2.1.86 | WP_001230152.1 or QX48_RS12735 or WP_001270481.1 or WP_000078772.1 | -
alpha-D-Glucose 6-phosphate ketol-isomerase | D-Glucose 6-phosphate <-> beta-D-glucose 6-phosphate | cytosol | 5.3.1.9 | WP_000790032.1 or QX48_RS15205 | -
beta-D-Glucose 6-phosphate ketol-isomerase | beta-D-glucose 6-phosphate <-> D-Fructose 6-phosphate | cytosol | 5.3.1.9 | QX48_RS15205 or WP_000790032.1 | -
Phosphofructokinase | ATP + D-Fructose 6-phosphate -> ADP + D-Fructose 1,6-bisphosphate + H+ | cytosol | 2.7.1.11 | 858315.3.2038_22.peg or 858315.3.3661_23.peg | -
Fructose-Bisphosphate Aldolase | D-Fructose 1,6-bisphosphate <-> Dihydroxyacetone phosphate + Glyceraldehyde 3-phosphate | cytosol | 4.1.2.13 | 858315.3.2641_5.peg or 858315.3.2953_5.peg or 858315.3.3079_4.peg | -
Triose-Phosphate Isomerase | Dihydroxyacetone phosphate <-> Glyceraldehyde 3-phosphate | cytosol | 5.3.1.1 | 858315.3.2057_45.peg | -
Glyceraldehyde-3-Phosphate Dehydrogenase | Glyceraldehyde 3-phosphate + NAD+ + phosphate <-> 3-Phospho-D-glyceroyl phosphate + H+ + NADH | cytosol | 1.2.1.12, 1.2.1.59 | - | -
Acylphosphatase | 3-Phospho-D-glyceroyl phosphate + H2O -> 3-Phospho-D-glycerate + H+ + phosphate | cytosol | 3.6.1.7 | QX48_RS04715 | -
Phosphoglycerate Kinase | 3-Phospho-D-glycerate + ATP <-> 3-Phospho-D-glyceroyl phosphate + ADP | cytosol | 2.7.2.3 | 858315.3.2642_30.peg | -
D-Glyceraldehyde-3-phosphate:NADP+ oxidoreductase(phosphorylating) | Glyceraldehyde 3-phosphate + NADP+ + phosphate <-> 3-Phospho-D-glyceroyl phosphate + H+ + NADPH | cytosol | 1.2.1.13, 1.2.1.59 | 858315.3.3469_12.peg | -
Phosphoglycerate Mutase | D-Glycerate 2-phosphate <-> 3-Phospho-D-glycerate | cytosol | 5.4.2.1, 5.4.2.11, 5.4.2.12 | 858315.3.1175_33.peg or 858315.3.4507_33.peg | -
Fructose-Bisphosphatase | D-Fructose 1,6-bisphosphate + H2O -> D-Fructose 6-phosphate + phosphate | cytosol | 3.1.3.11 | 858315.3.2061_10.peg or 858315.3.2651_10.peg or 858315.3.3343_8.peg | -
Glucose-6-Phosphate Isomerase | D-Glucose 6-phosphate <-> D-Fructose 6-phosphate | cytosol | 5.3.1.9 | 858315.3.3136_27.peg | -
Phosphoglucomutase | D-Glucose 1-phosphate <-> D-Glucose 6-phosphate | cytosol | 5.4.2.2, 5.4.2.5, 5.4.2.8 | - | -
Salicin 6 phosphate glucohydrolase | H2O + Salicin 6-phosphate -> 2-(Hydroxymethyl)phenol + beta-D-glucose 6-phosphate | cytosol | 3.2.1.86 | (QX48_RS12735 or WP_001230152.1 or WP_001270481.1 or WP_000078772.1) or (QX48_RS12735 or WP_001230152.1 or WP_001270481.1 or WP_000078772.1) | -
Arbutin 6-phosphate glucohydrolase | Arbutin 6-phosphate + H2O -> D-Glucose 6-phosphate + Hydroquinone | cytosol | 3.2.1.86 | WP_000078772.1 or WP_001270481.1 or QX48_RS12735 or WP_001230152.1 | -
Arbutin 6-phosphate glucohydrolase | Arbutin 6-phosphate + H2O -> beta-D-glucose 6-phosphate + Hydroquinone | cytosol | 3.2.1.86 | (QX48_RS12735 or WP_001230152.1 or WP_000078772.1 or WP_001270481.1) or (WP_001270481.1 or WP_000078772.1 or WP_001230152.1 or QX48_RS12735) | -
alcohol dehydrogenase (ethanol) | Ethanol + NAD+ <-> Acetaldehyde + H+ + NADH | cytosol | 1.1.1.1, 1.1.1.71 | (WP_000152572.1 or QX48_RS16595 or QX48_RS20050 or WP_000864935.1 or QX48_RS19090) or (WP_000152572.1 or QX48_RS16595 or QX48_RS20050 or WP_000864935.1 or QX48_RS19090) | -
Aldehyde Dehydrogenase (Acetaldehyde, NAD) | Acetaldehyde + H2O + NAD+ -> Acetate + 2 H+ + NADH | cytosol | 1.2.1.3, 1.2.1.5 | WP_000153505.1 or WP_001097675.1 or QX48_RS13120 or WP_000183988.1 | -
Acetyl Coenzyme A Synthetase | Acetate + ATP + CoA -> Acetyl-CoA + AMP + Diphosphate | cytosol | 6.2.1.1 | QX48_RS15480 or WP_000083873.1 | -
pyruvate dehydrogenase (dihydrolipoamide) reversible | S-Acetyldihydrolipoamide + CoA <-> Acetyl-CoA + dihydrolipoamide | cytosol | 2.3.1.12 | QX48_RS20995 | -
pyruvate dehydrogenase (dihydrolipoamide dehydrogenase) | dihydrolipoamide + NAD+ -> H+ + lipoamide + NADH | cytosol | 1.8.1.4 | QX48_RS09095 or WP_000972971.1 | -
Thiamin diphosphate carboxylase | Acetaldehyde + Thiamine diphosphate <-> Hydroxy ethyl Thiamin diphosphate | cytosol | - | QX48_RS01060 or QX48_RS01060 | -
6-phospho-beta-glucosidase | 6-Phospho-beta-D-glucosyl-(1,4)-D-glucose + H2O -> D-Glucose 6-phosphate + D-glucose | cytosol | 3.2.1.86 | (WP_001230152.1 or QX48_RS12735 or WP_000078772.1 or WP_001270481.1) or (WP_000078772.1 or WP_001270481.1 or QX48_RS12735 or WP_001230152.1) | -
aldose 1-epimerase (glucose), reversible | beta D-glucose <-> D-glucose | cytosol | 5.1.3.3 | (QX48_RS05775 or WP_001216791.1) or QX48_RS05760 | -
Hexokinase (D-Glucose:ATP) | ATP + D-glucose -> ADP + D-Glucose 6-phosphate + H+ | cytosol | 2.7.1.1, 2.7.1.2 | QX48_RS01070 or WP_000170380.1 | -
Enolase | D-Glycerate 2-phosphate <-> H2O + Phosphoenolpyruvate | cytosol | 4.2.1.11 | 858315.3.2521_3.peg | -
Pyruvate Kinase | ADP + H+ + Phosphoenolpyruvate -> ATP + Pyruvate | cytosol | 2.7.1.40 | 858315.3.3710_36.peg or 858315.3.636_36.peg | -
L-Lactate Dehydrogenase | L-lactate + NAD+ <-> H+ + NADH + Pyruvate | cytosol | 1.1.1.27 | QX48_RS13895 or QX48_RS13895 | -
phosphoenolpyruvate synthase | ATP + H2O + Pyruvate -> AMP + 2 H+ + Phosphoenolpyruvate + phosphate | cytosol | 2.7.9.2 | WP_000069340.1 or QX48_RS17840 | -
fructose-1-phosphate kinase | ATP + D-Fructose 1-phosphate -> ADP + D-Fructose 1,6-bisphosphate + H+ | cytosol | 2.7.1.56 | ((WP_000091249.1 or QX48_RS14590) and unknown gene) or (QX48_RS05770 or WP_001049366.1) | -
Glucose-1-phosphatase, irreversible | D-Glucose 1-phosphate + H2O -> D-glucose + phosphate | cytosol | - | WP_000965695.1 or QX48_RS04540 | -
glucose-1-phosphate adenylyltransferase | ATP + D-Glucose 1-phosphate + H+ -> ADP alpha-D-glucoside(2-) + Diphosphate | cytosol | 2.7.7.27 | unknown gene and (WP_000253995.1 or QX48_RS06470) | -
ATPD-glucose 6-phosphotransferase | ATP + beta D-glucose -> ADP + beta-D-glucose 6-phosphate + H+ | cytosol | 2.7.1.1 | WP_000170380.1 or QX48_RS01070 | -
3-Phospho-D-erythronate hydro-lyase | 3-Phospho-D-erythronate <-> H2O + Phosphoenol-4-deoxy-3-tetrulosonate | cytosol | - | WP_001255555.1 or QX48_RS01945 | -
Phosphofructokinase | ATP + D-Tagatose 6-phosphate -> ADP + H+ + D-Tagatose 1,6-biphosphate | cytosol | 2.7.1.11 | (unknown gene and (WP_000091249.1 or QX48_RS14590)) or QX48_RS09915 or WP_000988251.1 or (WP_001049366.1 or QX48_RS05770) | -
D-Glyceraldehyde:NAD+ Oxidoreductase Ec:1.2.1.3 | D-Glyceraldehyde + H2O + NAD+ <-> D-glycerate + 2 H+ + NADH | cytosol | 1.2.1.3 | WP_000153505.1 or WP_001097675.1 or QX48_RS13120 or WP_000183988.1 | -

Genes: WP_001230152.1, QX48_RS12735, WP_001270481.1, WP_000078772.1, QX48_RS15480, WP_000083873.1, QX48_RS04715, WP_000152572.1, QX48_RS16595, QX48_RS20050, WP_000864935.1, QX48_RS19090, WP_000153505.1, WP_001097675.1, QX48_RS13120, WP_000183988.1, 858315.3.2521_3.peg, 858315.3.2641_5.peg, 858315.3.2953_5.peg, 858315.3.3079_4.peg, 858315.3.2061_10.peg, 858315.3.2651_10.peg, 858315.3.3343_8.peg, WP_000091249.1, QX48_RS14590, QX48_RS05770, WP_001049366.1, WP_000965695.1, QX48_RS04540, WP_000790032.1, QX48_RS15205, QX48_RS05775, WP_001216791.1, QX48_RS05760, 858315.3.3469_12.peg, WP_000253995.1, QX48_RS06470, QX48_RS01070, WP_000170380.1, QX48_RS13895, QX48_RS20995, QX48_RS09095, WP_000972971.1, WP_001255555.1, QX48_RS01945, 858315.3.2038_22.peg, 858315.3.3661_23.peg, QX48_RS09915, WP_000988251.1, 858315.3.3136_27.peg, 858315.3.2642_30.peg, 858315.3.1175_33.peg, 858315.3.4507_33.peg, WP_000069340.1, QX48_RS17840, 858315.3.3710_36.peg, 858315.3.636_36.peg, QX48_RS01060, 858315.3.2057_45.peg

Subsystem: Glycolysis/gluconeogenesis